Organism: Homo sapiens
Category: Metabolite Pathway / Metabolic

Reactions and transport
1. NADH + Dihydroxyacetone phosphate + Hydrogen Ion => NAD + Glycerol 3-phosphate; catalysed by Glycerol-3-phosphate dehydrogenase [NAD(+)], cytoplasmic (GPD1)
2. Arachidonyl-CoA + Glycerol 3-phosphate => Coenzyme A + LPA(20:4(5Z,8Z,11Z,14Z)/0:0); catalysed by Glycerol-3-phosphate acyltransferase 1, mitochondrial (GPAM)
3. LPA(20:4(5Z,8Z,11Z,14Z)/0:0) + Arachidonyl-CoA => Coenzyme A + PA(20:4(5Z,8Z,11Z,14Z)/20:4(5Z,8Z,11Z,14Z)); catalysed by 1-acyl-sn-glycerol-3-phosphate acyltransferase alpha (AGPAT1)
4. Water + PA(20:4(5Z,8Z,11Z,14Z)/20:4(5Z,8Z,11Z,14Z)) => Phosphate + DG(20:4(5Z,8Z,11Z,14Z)/20:4(5Z,8Z,11Z,14Z)/0:0); catalysed by Phosphatidate phosphatase LPIN1 (LPIN1)
5. Docosadienoyl-CoA + DG(20:4(5Z,8Z,11Z,14Z)/20:4(5Z,8Z,11Z,14Z)/0:0) => Coenzyme A + TG(20:4(5Z,8Z,11Z,14Z)/20:4(5Z,8Z,11Z,14Z)/22:2(13Z,16Z)); catalysed by Diacylglycerol O-acyltransferase 1 (DGAT1)

Linked pathways
Glycolysis via Dihydroxyacetone phosphate

Proteins
Glycerol-3-phosphate acyltransferase 1, mitochondrial (GPAM, Q9HCL2); Glycerol-3-phosphate dehydrogenase [NAD(+)], cytoplasmic (GPD1, P21695); 1-acyl-sn-glycerol-3-phosphate acyltransferase alpha (AGPAT1, Q99943); Diacylglycerol O-acyltransferase 1 (DGAT1, O75907); Phosphatidate phosphatase LPIN1 (LPIN1, Q14693)

Metabolites
Arachidonyl-CoA; Coenzyme A; DG(20:4(5Z,8Z,11Z,14Z)/20:4(5Z,8Z,11Z,14Z)/0:0); Dihydroxyacetone phosphate; Docosadienoyl-CoA; Glycerol 3-phosphate; Hydrogen Ion; LPA(20:4(5Z,8Z,11Z,14Z)/0:0); NAD; NADH; PA(20:4(5Z,8Z,11Z,14Z)/20:4(5Z,8Z,11Z,14Z)); Phosphate; TG(20:4(5Z,8Z,11Z,14Z)/20:4(5Z,8Z,11Z,14Z)/22:2(13Z,16Z)); Water

Summary
A triglyceride (TG, triacylglycerol, TAG, or triacylglyceride) is an ester derived from glycerol and three fatty acids. Triglycerides are the main constituents of body fat in humans and other animals, as well as vegetable fat. They are also present in the blood to enable the bidirectional transference of adipose fat and blood glucose from the liver, and are a major component of human skin oils. (Wikipedia) De novo biosynthesis of triglycerides is also known as the phosphatidic acid pathway, and it is mainly associated with the liver and adipose tissue. All membrane-localized enzymes are coloured dark green in the image. First, dihydroxyacetone phosphate (or glycerone phosphate) from glycolysis is used by the cytosolic enzyme glycerol-3-phosphate dehydrogenase [NAD(+)] to synthesize sn-glycerol 3-phosphate. Second, the mitochondrial outer membrane enzyme glycerol-3-phosphate acyltransferase esterifies an acyl-group to the sn-1 position of sn-glycerol 3-phosphate to form 1-acyl-sn-glycerol 3-phosphate (lysophosphatidic acid or LPA). The next three steps are localized to the endoplasmic reticulum membrane. The enzyme 1-acyl-sn-glycerol-3-phosphate acyltransferase converts LPA into phosphatidic acid (1,2-diacyl-sn-glycerol 3-phosphate) by esterifying an acyl-group to the sn-2 position of the glycerol backbone. Next, magnesium-dependent phosphatidate phosphatase catalyzes the conversion of phosphatidic acid into diacylglycerol. Last, the enzyme diacylglycerol O-acyltransferase synthesizes triacylglycerol from diacylglycerol and a fatty acyl-CoA.

References
PMID 18238778, PMID 21873652, PMID 16214399, PMID 8944226, PMID 24549054, PMID 7772607, PMID 14702039, PMID 17974005

Pathway: De Novo Triacylglycerol Biosynthesis TG(20:4(5Z,8Z,11Z,14Z)/20:4(5Z,8Z,11Z,14Z)/22:2(13Z,16Z)) (SMP0024878, PW025753)